Path2Models BMID000000142577: Glycerophospholipid metabolism
Organism: Listeria monocytogenes SLCC2540
19 reactions and 17 genes.
The model assigns no subsystems; reactions are grouped by the KEGG pathway of their KEGG reaction, so a group may be only a fragment of its pathway. Arrows are two-way because the pipeline did not curate directions.

reaction | equation | compartment | EC | gene rule | PMID
sn-Glycero-3-phosphoethanolamine glycerophosphohydrolase | H2O + sn-glycero-3-phosphoethanolamine zwitterion <=> H(+) + ethanolamine + sn-glycerol 3-phosphate(2-) | intracellular | 3.1.4.2, 3.1.4.46 | LMOSLCC2540_0621 or LMOSLCC2540_1343 | -
ethanolamine ammonia-lyase (acetaldehyde-forming) | NH4(+) + acetaldehyde <=> ethanolamine | intracellular | 4.3.1.7 | LMOSLCC2540_1153 or LMOSLCC2540_1154 or LMOSLCC2540_1155 | -
acyl-CoA:sn-glycerol-3-phosphate 1-O-acyltransferase | CoA + 1-acyl-sn-glycerol 3-phosphate <=> acyl-CoA + sn-glycerol 3-phosphate(2-) | intracellular | 2.3.1.15 | LMOSLCC2540_1335 or LMOSLCC2540_1891 | -
acyl-CoA:1-acyl-sn-glycerol-3-phosphate 2-O-acyltransferase | a 1,2-diacylglycerol-3-phosphate + CoA <=> 1-acyl-sn-glycerol 3-phosphate + acyl-CoA | intracellular | 2.3.1.51 | LMOSLCC2540_1727 | -
Phosphatidylglycerol cholinephosphohydrolase | H2O + sn-glycerol 3-phosphate(2-) <=> H(+) + 1,2-diacyl-sn-glycerol + sn-glycerol 3-phosphate(2-) | intracellular | 3.1.4.3 | LMOSLCC2540_0208 | -
ATP:1,2-diacylglycerol 3-phosphotransferase | H(+) + a 1,2-diacylglycerol-3-phosphate + ADP <=> ATP + 1,2-diacyl-sn-glycerol | intracellular | 2.7.1.107 | LMOSLCC2540_1543 | -
Phosphatidylcholine cholinephosphohydrolase | H(+) + choline phosphate + 1,2-diacyl-sn-glycerol <=> a 1,2-diacyl-sn-glycero-3-phosphocholine + H2O | intracellular | 3.1.4.3 | LMOSLCC2540_0208 | -
Phosphatidylethanolamine ethanolaminephosphohydrolase | H2O + sn-glycero-3-phosphoethanolamine zwitterion <=> phosphoethanolamine + 1,2-diacyl-sn-glycerol | intracellular | 3.1.4.3 | LMOSLCC2540_0208 | -
1,2-diacyl-sn-glycerol 3-phosphate phosphohydrolase | 1,2-diacyl-sn-glycerol + phosphate <=> a 1,2-diacylglycerol-3-phosphate + H2O | intracellular | 3.1.3.4, 3.1.3.81 | LMOSLCC2540_1543 | -
CTP:phosphatidate cytidyltransferase | H(+) + diphosphate(3-) + a CDP-diacylglycerol <=> H(+) + a 1,2-diacylglycerol-3-phosphate + CTP(3-) | intracellular | 2.7.7.41 | LMOSLCC2540_1366 | -
CTP:1,2-diacyl-sn-glycerol 3-phosphotransferase | H(+) + a 1,2-diacylglycerol-3-phosphate + CDP <=> 1,2-diacyl-sn-glycerol + CTP(3-) | intracellular | 2.7.1.174 | LMOSLCC2540_1543 | -
CTP:sn-glycerol-3-phosphate cytidylyltransferase | H(+) + diphosphate(3-) + CDP-glycerol(2-) <=> H(+) + CTP(3-) + sn-glycerol 3-phosphate(2-) | intracellular | 2.7.7.39 | LMOSLCC2540_1086 | -
sn-Glycerol-3-phosphate:NAD+ 2-oxidoreductase | H(+) + NADH(2-) + glycerone phosphate <=> sn-glycerol 3-phosphate(2-) + NAD(+) | intracellular | 1.1.1.261, 1.1.1.8, 1.1.1.94 | LMOSLCC2540_2017 | -
sn-Glycerol-3-phosphate:NADP+ 2-oxidoreductase | H(+) + NADPH + glycerone phosphate <=> NADP(+) + sn-glycerol 3-phosphate(2-) | intracellular | 1.1.1.261, 1.1.1.94 | LMOSLCC2540_2017 | -
sn-Glycerol-3-phosphate:(acceptor) 2-oxidoreductase | H(+) + sn-glycerol 3-phosphate(2-) + FAD <=> H(+) + FADH2 + glycerone phosphate | intracellular | 1.1.5.3, 1.1.99.5 | LMOSLCC2540_1344 | -
sn-Glycero-3-phosphocholine glycerophosphohydrolase | H2O + L-alpha-glycerophosphocholine <=> H(+) + sn-glycerol 3-phosphate(2-) + choline | intracellular | 3.1.4.2, 3.1.4.46 | LMOSLCC2540_0621 or LMOSLCC2540_1343 | -
CDP-diacylglycerol:sn-glycerol-3-phosphate 3-phosphatidyltransferase | H(+) + CMP + 3-(3-sn-phosphatidyl)-sn-glycerol 1-phosphate <=> a CDP-diacylglycerol + sn-glycerol 3-phosphate(2-) | intracellular | 2.7.8.5 | LMOSLCC2540_1448 | -
CDP-diacylglycerol:phosphatidylglycerol 3-phosphatidyltransferase | H(+) + CMP + a cardiolipin <=> a CDP-diacylglycerol + sn-glycerol 3-phosphate(2-) | intracellular | 2.7.8.-, 2.7.8.5 | LMOSLCC2540_0008 or LMOSLCC2540_2536 | -
R07390 | alditol + a cardiolipin <=> 2 sn-glycerol 3-phosphate(2-) | intracellular | 2.7.8.- | LMOSLCC2540_0008 or LMOSLCC2540_2536 | -